Nitrotoluene degradation in Paenibacillus mucilaginosus (strain KNP414)
Subsystem of Path2Models BMID000000141518, a genome-scale metabolic model of Paenibacillus mucilaginosus (strain KNP414). It holds 4 reactions and 4 genes.
The model assigns no subsystems; reactions are grouped by the KEGG pathway of their KEGG reaction, so a group may be only a fragment of its pathway. Arrows are two-way because the pipeline did not curate directions.

reaction | equation | compartment | EC | gene rule | PMID
R08034 | 2,4-Diamino-6-nitrotoluene ⇌ 2,4-Diamino-6-hydroxylaminotoluene | intracellular | 1.12.7.2, 1.12.99.6, 1.2.7.1, 1.2.7.4, 1.2.99.2, 2.1.1.245 | KNP414_03246 or KNP414_03247 or KNP414_03223 | -
R08042 | H2O + 2-hydroxylamino-4,6-dinitrotoluene + 2 NAD(+) ⇌ 2 H(+) + 2 NADH(2-) + 2,4,6-trinitrotoluene | intracellular | 1.-.-.- | KNP414_03360 | -
R08017 | 2 H(+) + 2 NADH(2-) + 2,4,6-trinitrotoluene ⇌ 4-hydroxylamino-2,6-dinitrotoluene + H2O + 2 NAD(+) | intracellular | 1.-.-.- | KNP414_03360 | -
R08014 | 2 H(+) + 2,4,6-trinitrotoluene + 2 NADPH ⇌ 4-hydroxylamino-2,6-dinitrotoluene + H2O + 2 NADP(+) | intracellular | 1.-.-.-, 1.7.1.- | KNP414_03360 | -